# De Novo Triacylglycerol Biosynthesis TG(20:2(11Z,14Z)/20:2(11Z,14Z)/20:3(5Z,8Z,11Z)) (SMP0076472, PW077488)

Organism: Bos taurus
Category: Metabolite Pathway / Metabolic

## Summary
A triglyceride (TG, triacylglycerol, TAG, or triacylglyceride) is an ester derived from glycerol and three fatty acids. Triglycerides are the main constituents of body fat in humans and other animals, as well as vegetable fat. They are also present in the blood to enable the bidirectional transference of adipose fat and blood glucose from the liver, and are a major component of human skin oils (Wikipedia). De novo biosynthesis of triglycerides is also known as the phosphatidic acid pathway, and it is mainly associated with the liver and adipose tissue. All membrane-localized enzymes are coloured dark green in the image. First, dihydroxyacetone phosphate (or glycerone phosphate) from glycolysis is used by the cytosolic enzyme glycerol-3-phosphate dehydrogenase [NAD(+)] to synthesize sn-glycerol 3-phosphate. Second, the mitochondrial outer membrane enzyme glycerol-3-phosphate acyltransferase esterifies an acyl-group to the sn-1 position of sn-glycerol 3-phosphate to form 1-acyl-sn-glycerol 3-phosphate (lysophosphatidic acid or LPA). The next three steps are localized to the endoplasmic reticulum membrane. The enzyme 1-acyl-sn-glycerol-3-phosphate acyltransferase converts LPA into phosphatidic acid (1,2-diacyl-sn-glycerol 3-phosphate) by esterifying an acyl-group to the sn-2 position of the glycerol backbone. Next, magnesium-dependent phosphatidate phosphatase catalyzes the conversion of phosphatidic acid into diacylglycerol. Last, the enzyme diacylglycerol O-acyltransferase synthesizes triacylglycerol from diacylglycerol and a fatty acyl-CoA.

## Reactions
1. NADH + Dihydroxyacetone phosphate + Hydrogen Ion => NAD + Glycerol 3-phosphate; enzyme: Glycerol-3-phosphate dehydrogenase [NAD(+)], cytoplasmic (GPD1)
2. Eicosadienoyl-CoA + Glycerol 3-phosphate => Coenzyme A + LPA(20:2(11Z,14Z)/0:0); enzyme: Dihydroxyacetone phosphate acyltransferase (GNPAT)
3. Transport: LPA(20:2(11Z,14Z)/0:0) [Mitochondrial Outer Membrane] => LPA(20:2(11Z,14Z)/0:0) [Endoplasmic Reticulum Membrane]
4. Eicosadienoyl-CoA + LPA(20:2(11Z,14Z)/0:0) => Coenzyme A + PA(20:2(11Z,14Z)/20:2(11Z,14Z)); enzyme: 1-acyl-sn-glycerol-3-phosphate acyltransferase alpha (AGPAT1)
5. Water + PA(20:2(11Z,14Z)/20:2(11Z,14Z)) => DG(20:2(11Z,14Z)/20:2(11Z,14Z)/0:0) + Phosphate; enzyme: Lipin 1 (LPIN1)
6. Meadoyl-CoA + DG(20:2(11Z,14Z)/20:2(11Z,14Z)/0:0) => Coenzyme A + TG(20:2(11Z,14Z)/20:2(11Z,14Z)/20:3(5Z,8Z,11Z)); enzyme: Diacylglycerol O-acyltransferase 1 (DGAT1)

## Linked pathways
Glycolysis via Dihydroxyacetone phosphate

## Proteins
Glycerol-3-phosphate dehydrogenase [NAD(+)], cytoplasmic (GPD1, Q5EA88); Dihydroxyacetone phosphate acyltransferase (GNPAT, A4IF87); Lipin 1 (LPIN1, E1BPE8); Diacylglycerol O-acyltransferase 1 (DGAT1, Q8MK44); 1-acyl-sn-glycerol-3-phosphate acyltransferase alpha (AGPAT1, Q95JH2)

## Metabolites
Coenzyme A; DG(20:2(11Z,14Z)/20:2(11Z,14Z)/0:0); Dihydroxyacetone phosphate; Eicosadienoyl-CoA; Glycerol 3-phosphate; Hydrogen Ion; LPA(20:2(11Z,14Z)/0:0); Meadoyl-CoA; NAD; NADH; PA(20:2(11Z,14Z)/20:2(11Z,14Z)); Phosphate; TG(20:2(11Z,14Z)/20:2(11Z,14Z)/20:3(5Z,8Z,11Z)); Water

## References
PMID 8944226, PMID 16305752, PMID 11860120, PMID 19393038, PMID 11827942, PMID 12077321